Organism: Bos taurus
Category: Metabolic
Propagated by homology from PW020911

Description:
A triglyceride (TG, triacylglycerol, TAG, or triacylglyceride) is an ester derived from glycerol and three fatty acids. Triglycerides are the main constituents of body fat in humans and other animals, as well as vegetable fat. They are also present in the blood to enable the bidirectional transference of adipose fat and blood glucose from the liver, and are a major component of human skin oils. (Wikipedia) De novo biosynthesis of triglycerides is also known as the phosphatidic acid pathway, and it is mainly associated with the liver and adipose tissue. All membrane-localized enzymes are coloured dark green in the image. First, dihydroxyacetone phosphate (or glycerone phosphate) from glycolysis is used by the cytosolic enzyme glycerol-3-phosphate dehydrogenase [NAD(+)] to synthesize sn-glycerol 3-phosphate. Second, the mitochondrial outer membrane enzyme glycerol-3-phosphate acyltransferase esterifies an acyl-group to the sn-1 position of sn-glycerol 3-phosphate to form 1-acyl-sn-glycerol 3-phosphate (lysophosphatidic acid or LPA). The next three steps are localized to the endoplasmic reticulum membrane. The enzyme 1-acyl-sn-glycerol-3-phosphate acyltransferase converts LPA into phosphatidic acid (1,2-diacyl-sn-glycerol 3-phosphate) by esterifying an acyl-group to the sn-2 position of the glycerol backbone. Next, magnesium-dependent phosphatidate phosphatase catalyzes the conversion of phosphatidic acid into diacylglycerol. Last, the enzyme diacylglycerol O-acyltransferase synthesizes triacylglycerol from diacylglycerol and a fatty acyl-CoA.

Proteins:
Glycerol-3-phosphate dehydrogenase [NAD(+)], cytoplasmic (GPD1, Q5EA88)

Metabolites:
Clupanodonoyl-CoA; Coenzyme A; DG(22:0/22:5(7Z,10Z,13Z,16Z,19Z)/0:0); Dihydroxyacetone phosphate; Docosanoyl-CoA; Erucoyl-CoA; Glycerol 3-phosphate; Hydrogen Ion; LysoPA(22:0/0:0); NAD; NADH; PA(22:0/22:5(7Z,10Z,13Z,16Z,19Z)); Phosphate; TG(22:0/22:5(7Z,10Z,13Z,16Z,19Z)/22:1(13Z)); Water

Reactions among these elements:
1. Dihydroxyacetone phosphate + NADH => Glycerol 3-phosphate + NAD; enzyme: Glycerol-3-phosphate dehydrogenase [NAD(+)], cytoplasmic (GPD1)
2. Docosanoyl-CoA + Glycerol 3-phosphate => Coenzyme A + LysoPA(22:0/0:0); enzyme: Glycerol-3-phosphate acyltransferase (GNPAT)
3. LysoPA(22:0/0:0) + Clupanodonoyl-CoA => Coenzyme A + PA(22:0/22:5(7Z,10Z,13Z,16Z,19Z)); enzyme: 1-Acyl-sn-glycerol-3-phosphate acyltransferase (AGPAT1)
4. PA(22:0/22:5(7Z,10Z,13Z,16Z,19Z)) + Water => DG(22:0/22:5(7Z,10Z,13Z,16Z,19Z)/0:0) + Phosphate; enzyme: Phosphatidate phosphatase
5. DG(22:0/22:5(7Z,10Z,13Z,16Z,19Z)/0:0) + Erucoyl-CoA => TG(22:0/22:5(7Z,10Z,13Z,16Z,19Z)/22:1(13Z)) + Coenzyme A; enzyme: Diacylglycerol O-acyltransferase

Pathway: De Novo Triacylglycerol Biosynthesis TG(22:0/22:5(7Z,10Z,13Z,16Z,19Z)/22:1(13Z)) (PW155239)